AGORA2 Cutibacterium acnes HL002PA3: Valine, leucine, and isoleucine metabolism
Organism: Cutibacterium acnes HL002PA3
29 reactions and 26 genes.

reaction | equation | compartment | EC | gene rule | PMID
3-methylbutanoyl-CoA:enzyme N6-(dihydrolipoyl)lysine | dihydrolipoamide + Isovaleryl-CoA ⇌ S-(2-Methylbutanoyl)-dihydrolipoamide + CoA | cytosol | 2.3.1.168 | HMPREF9615_RS10205 or HMPREF9615_RS0111580 | -
(S)-2-methylbutanoyl-CoA:enzyme N6-(dihydrolipoyl)lysine S-(2-methylbutanoyl)transferase | 2-methylbutanoyl-CoA(4-) + dihydrolipoamide ⇌ S-(2-Methylbutanoyl)-dihydrolipoamide + CoA | cytosol | 2.3.1.168 | HMPREF9615_RS0111580 or HMPREF9615_RS10205 | -
acyl-CoA dehydrogenase (Isobutiryl-CoA) | 2 isobutyryl-CoA(4-) + O2 → 2 2-Methylprop-2-enoyl-CoA + 2 H2O | cytosol | 1.3.8.1 | HMPREF9615_RS10850 | -
(2S)-alpha-Leucine 2,3-aminomutase | L-leucine ⇌ (3R)-beta-Leucine | cytosol | - | HMPREF9615_RS00250 or WP_002515532.1 or HMPREF9615_RS02100 or WP_002525330.1 | -
2-methylpropanoyl-coa[c]:enzyme N6-(dihydrolipoyl)lysine | dihydrolipoamide + isobutyryl-CoA(4-) ⇌ S-(2-Methylpropanoyl)-dihydrolipoamide + CoA | cytosol | 2.3.1.168 | HMPREF9615_RS10205 or HMPREF9615_RS0111580 | -
Isoleucine Transaminase | 2-Oxoglutarate + L-isoleucine ⇌ 3-methyl-2-oxopentanoate + L-glutamate | cytosol | 2.6.1.42 | 765117.3.1467_18.peg | -
2-oxoisovalerate dehydrogenase (acylating; 3-methyl-2-oxopentanoate) | 3-methyl-2-oxopentanoate + CoA + NAD+ → 2-methylbutanoyl-CoA(4-) + CO2 + NADH | cytosol | 1.2.1.25 | - | -
(S)-2-methylbutanoyl-CoA:oxygen 2,3-oxidoreductase | 2 2-methylbutanoyl-CoA(4-) + O2 → 2 2-methylcrotonoyl-CoA(4-) + 2 H2O | cytosol | 1.3.8.1 | HMPREF9615_RS10850 | -
Leucine Transaminase | 2-Oxoglutarate + L-leucine ⇌ 4-methyl-2-oxopentanoate + L-glutamate | cytosol | 2.6.1.42, 2.6.1.6, 2.6.1.67 | 765117.3.1467_18.peg | -
Valine Transaminase | 2-Oxoglutarate + L-valine ⇌ 3-methyl-2-oxobutanoate + L-glutamate | cytosol | 2.6.1.42, 2.6.1.6 | 765117.3.1467_18.peg | -
3-methyl-2-oxobutanoate synthase | 3-Carboxy-3-hydroxy-4-methylpentanoate + CoA + H+ ⇌ 3-methyl-2-oxobutanoate + Acetyl-CoA + H2O | cytosol | 2.3.3.13, 4.1.3.12 | 765117.3.1922.peg | -
(2R,3S)-3-methylmalate:NAD+ oxidoreductase | D-erythro-3-Methylmalate + NAD+ → 2-Oxobutanoate + CO2 + NADH | cytosol | - | 765117.3.1465.peg | -
(S)-2-Aceto-2-hydroxybutanoate pyruvate-lyase (carboxylating) | 2-Oxobutanoate + Hydroxy ethyl Thiamin diphosphate ⇌ (S)-2-Aceto-2-hydroxybutanoate + Thiamine diphosphate | cytosol | 2.2.1.6 | 765117.3.1461_6.peg or 765117.3.1462_7.peg | -
(S)-2-Aceto-2-hydroxybutanoate isomerase | (S)-2-Aceto-2-hydroxybutanoate ⇌ (R)-3-Hydroxy-3-methyl-2-oxopentanoate | cytosol | 1.1.1.86, 5.4.99.3 | (WP_002516503.1 or HMPREF9615_RS04360) or (WP_002516503.1 or HMPREF9615_RS04360) | -
(R)-2,3-Dihydroxy-3-methylpentanoate:NADP+ oxidoreductase | (R)-2,3-Dihydroxy-3-methylpentanoate + NADP+ ⇌ (R)-3-Hydroxy-3-methyl-2-oxopentanoate + H+ + NADPH | cytosol | 1.1.1.86 | (HMPREF9615_RS04360 or WP_002516503.1) or (WP_002516503.1 or HMPREF9615_RS04360) | -
ketol-acid reductoisomerase (2-Acetolactate) | (S)-2-Aceto-2-hydroxybutanoate + H+ + NADPH ⇌ (R)-2,3-Dihydroxy-3-methylpentanoate + NADP+ | cytosol | 1.1.1.86 | 765117.3.1463.peg | -
pyruvatethiamin diphosphate acetaldehydetransferase | H+ + Pyruvate + Thiamine diphosphate → CO2 + Hydroxy ethyl Thiamin diphosphate | cytosol | 2.2.1.6 | (HMPREF9615_RS04370 and (WP_002516510.1 or HMPREF9615_RS04365)) or HMPREF9615_RS02510 or (HMPREF9615_RS10210 and HMPREF9615_RS10215) | -
2-Acetolactate pyruvate-lyase (carboxylating) | (S)-2-Acetolactate + Thiamine diphosphate ⇌ Hydroxy ethyl Thiamin diphosphate + Pyruvate | cytosol | 2.2.1.6 | 765117.3.1461_6.peg or 765117.3.1462_7.peg | -
Lipoamide synthase | S-Acetyldihydrolipoamide + Thiamine diphosphate → Hydroxy ethyl Thiamin diphosphate + lipoamide | cytosol | 1.2.4.1 | HMPREF9615_RS02510 or (HMPREF9615_RS10210 and HMPREF9615_RS10215) | -
3-isopropylmalate dehydrogenase (EC 1.1.1.85) | 3-Carboxy-2-hydroxy-4-methylpentanoate + NAD+ ⇌ 3-Carboxy-4-methyl-2-oxopentanoate + H+ + NADH | cytosol | 1.1.1.85 | 765117.3.1465.peg | -
2-Oxo-4-methyl-3-carboxypentanoate decarboxylation | 3-Carboxy-4-methyl-2-oxopentanoate + H+ → 4-methyl-2-oxopentanoate + CO2 | cytosol | 1.1.1.85 | - | -
3-isopropylmalate dehydratase | 3-Carboxy-2-hydroxy-4-methylpentanoate ⇌ 2-Isopropylmaleate + H2O | cytosol | 4.2.1.33 | 765117.3.1472_15.peg or 765117.3.1473_15.peg or 765117.3.1474_16.peg | -
2-isopropylmalate hydratase | 2-Isopropylmaleate + H2O ⇌ 3-Carboxy-3-hydroxy-4-methylpentanoate | cytosol | 4.2.1.33 | 765117.3.1472_15.peg or 765117.3.1473_15.peg or 765117.3.1474_16.peg | -
ketol-acid reductoisomerase (2,3-dihydroxy-3-methylbutanoate) | (R)-2,3-Dihydroxy-3-methylbutanoate + NADP+ ⇌ (S)-2-Acetolactate + H+ + NADPH | cytosol | 1.1.1.86 | 765117.3.1463.peg | -
(S)-2-Acetolactate isomerase | (S)-2-Acetolactate ⇌ 2-Oxo-3-hydroxyisovalerate | cytosol | 5.4.99.3, 1.1.1.86 | 765117.3.1463.peg | -
ketol-acid reductoisomerase (2,3-dihydroxy-3-methylbutanoate) | (R)-2,3-Dihydroxy-3-methylbutanoate + NADP+ ⇌ 2-Oxo-3-hydroxyisovalerate + H+ + NADPH | cytosol | 1.1.1.86 | 765117.3.1463.peg | -
Methylmalonyl Coenzyme A Decarboxylase | H+ + (S)-methylmalonyl-CoA(5-) → CO2 + Propanoyl-CoA | cytosol | 4.1.1.9 | - | -
(2R,3S)-2-methylmalyl-CoA hydro-lyase (2-methylfumaryl-CoA-forming) | L-erythro-3-Methylmalyl-CoA ⇌ H2O + H+ + Mesaconyl-CoA | cytosol | - | WP_002515985.1 | -
methylmalonate-semialdehyde dehydrogenase (propanol) | CoA + NAD+ + Propanal → H+ + NADH + Propanoyl-CoA | cytosol | 1.2.1.27 | HMPREF9615_RS07920 | -